Path2Models BMID000000142024: Styrene degradation
Organism: Helicobacter pylori (strain P12)
2 reactions and 1 gene.
The model assigns no subsystems; reactions are grouped by the KEGG pathway of their KEGG reaction, so a group may be only a fragment of its pathway. Arrows are two-way because the pipeline did not curate directions.

reaction | equation | compartment | EC | gene rule | PMID
MNXR706_i: 2-phenylacetamide amidohydrolase | H(+) + H2O + 2-phenylacetamide <=> H(+) + NH4(+) + phenylacetate | intracellular | 3.5.1.4 | HPP12_0293 | -
MNXR55043_i: R05551 | H2O + acrylamide <=> acrylate + NH4(+) | intracellular | 3.5.1.4, 3.5.1.49 | HPP12_0293 | -